SRR9222138.asm1 (Gibbons-Lab/2021_microbiome_course_data): Murein Recycling
Organism: an organism or community that the file does not name
26 reactions and 14 genes.
The model file names no subsystems; reactions are grouped by the subsystem or pathway that their identifiers have in BiGG, VMH, KEGG or MetaCyc, so a group may be only a fragment of its pathway.

1. D-alanine-D-alanine dipeptidase (ALAALAD), EC 3.4.13.22
   D-Alanyl-D-alanine + H2O -> 2 D-Alanine  (cytosol)
   Genes: k141_126_33

2. L-alanyl-gamma-L-glutamate peptidase (LALGP), EC 3.4.13.18
   L-alanine-L-glutamate + H2O -> L-Alanine + L-Glutamate  (cytosol)
   Genes: k141_87_3

3. Murein D,D-endopeptidase (murein5px4p) (periplasm) (MDDEP3pp)
   H2O + Two disacharide linked murein units, pentapeptide crosslinked tetrapeptide (A2pm->D-ala) (middle of chain) -> Two linked disacharide pentapeptide and tetrapeptide murein units (uncrosslinked, middle of chain)  (periplasm)
   Genes: k141_126_59 or k141_31_9 or k141_94_49

4. Murein D,D-endopeptidase (murein4px4px4p) (periplasm) (MDDEP4pp)
   H2O + Three disacharide linked murein units (tetrapeptide crosslinked tetrapeptide (A2pm->D-ala) & tetrapeptide corsslinked tetrapeptide (A2pm->D-ala)) (middle of chain) -> Three disacharide linked murein units (tetrapeptide crosslinked tetrapeptide (A2pm->D-ala), one uncrosslinked tetrapaptide) (middle of chain)  (periplasm)
   Genes: k141_126_59 or k141_31_9 or k141_94_49

5. Murein lytic transglycosylase (murein4px4p4p) (periplasm) (MLTGY4pp)
   Three disacharide linked murein units (tetrapeptide crosslinked tetrapeptide (A2pm->D-ala), one uncrosslinked tetrapaptide) (middle of chain) -> N-Acetyl-D-glucosamine(anhydrous)N-Acetylmuramyl-tetrapeptide + Two disacharide linked murein units, tetrapeptide corsslinked tetrapeptide (A2pm->D-ala) (middle of chain)  (periplasm)
   Genes: k141_101_68

6. N-Acetyl-D-glucosamine(anhydrous)N-Acetylmuramyl-tetrapeptide amidase (periplasm) (AGM4PApp)
   N-Acetyl-D-glucosamine(anhydrous)N-Acetylmuramyl-tetrapeptide + H2O -> L-alanine-D-glutamate-meso-2,6-diaminoheptanedioate-D-alanine + N-Acetyl-D-glucosamine(anhydrous)N-Acetylmuramic acid  (periplasm)
   Genes: k141_47_122

7. Tetrapeptide L,D-carboxypeptidase (periplasm) (4PCPpp)
   L-alanine-D-glutamate-meso-2,6-diaminoheptanedioate-D-alanine + H2O -> L-alanine-D-glutamate-meso-2,6-diaminoheptanedioate + D-Alanine  (periplasm)
   Genes: k141_31_9

8. Tripeptide (LalaDgluMdap) transport via ABC system (periplasm) (3PEPTabcpp)
   L-alanine-D-glutamate-meso-2,6-diaminoheptanedioate [periplasm] + ATP [cytosol] + H2O [cytosol] -> L-alanine-D-glutamate-meso-2,6-diaminoheptanedioate [cytosol] + ADP [cytosol] + H+ [cytosol] + Phosphate [cytosol]
   Genes: k141_31_54

9. UDP-N-acetylmuramate:L-alanyl-gamma-D-glutamyl-meso-diaminopimelate ligase (UM3PL)
   L-alanine-D-glutamate-meso-2,6-diaminoheptanedioate + ATP + UDP-N-acetylmuramate -> ADP + H+ + Phosphate + UDP-N-acetylmuramoyl-L-alanyl-D-gamma-glutamyl-meso-2,6-diaminopimelate  (cytosol)
   Genes: k141_77_83

10. Tetrapeptide (LalaDgluMdapDala) transport via ABC system (periplasm) (4PEPTabcpp)
   L-alanine-D-glutamate-meso-2,6-diaminoheptanedioate-D-alanine [periplasm] + ATP [cytosol] + H2O [cytosol] -> L-alanine-D-glutamate-meso-2,6-diaminoheptanedioate-D-alanine [cytosol] + ADP [cytosol] + H+ [cytosol] + Phosphate [cytosol]
   Genes: k141_31_54

11. UDP-N-acetylmuramate:L-alanyl-gamma-D-glutamyl-meso-diaminopimelate-D-alanine ligase (UM4PL)
   L-alanine-D-glutamate-meso-2,6-diaminoheptanedioate-D-alanine + ATP + UDP-N-acetylmuramate -> ADP + H+ + Phosphate + UDP-N-acetylmuramoyl-L-alanyl-D-gamma-glutamyl-meso-2,6-diaminopimelate-D-alanine  (cytosol)
   Genes: k141_77_83

12. UDP-N-acetylmuramoyl-L-alanyl-D-gamma-glutamyl-meso-2,6-diaminopimelate-D-alanine L,D-carboxypeptidase (UM4PCP)
   H2O + UDP-N-acetylmuramoyl-L-alanyl-D-gamma-glutamyl-meso-2,6-diaminopimelate-D-alanine -> D-Alanine + UDP-N-acetylmuramoyl-L-alanyl-D-gamma-glutamyl-meso-2,6-diaminopimelate  (cytosol)

13. N-Acetyl-D-glucosamine(anhydrous)N-Acetylmuramyl-tetrapeptide L,D-carboxypeptidase (periplasmic) (AGM4PCPpp)
   N-Acetyl-D-glucosamine(anhydrous)N-Acetylmuramyl-tetrapeptide + H2O -> D-Alanine + N-Acetyl-D-glucosamine(anhydrous)N-Acetylmuramyl-tripeptide  (periplasm)
   Genes: k141_31_9

14. N-Acetyl-D-glucosamine(anhydrous)N-Acetylmuramyl-tripeptide amidase (periplasm) (AGM3PApp)
   N-Acetyl-D-glucosamine(anhydrous)N-Acetylmuramyl-tripeptide + H2O -> L-alanine-D-glutamate-meso-2,6-diaminoheptanedioate + N-Acetyl-D-glucosamine(anhydrous)N-Acetylmuramic acid  (periplasm)
   Genes: k141_47_122

15. GlcNAc-anhMurNAc tetrapeptide transport in via proton symport (periplasm) (AGM4Pt2pp)
   N-Acetyl-D-glucosamine(anhydrous)N-Acetylmuramyl-tetrapeptide [periplasm] + H+ [periplasm] -> N-Acetyl-D-glucosamine(anhydrous)N-Acetylmuramyl-tetrapeptide [cytosol] + H+ [cytosol]
   Genes: k141_129_107

16. N-Acetyl-D-glucosamine(anhydrous)N-Acetylmuramyl-tetrapeptide beta -1,4-N-acetylglucosaminidase (AGM4PH)
   N-Acetyl-D-glucosamine(anhydrous)N-Acetylmuramyl-tetrapeptide + H2O -> N-Acetyl-D-glucosamine + 1,6-anhydrous-N-Acetylmuramyl-tetrapeptide  (cytosol)

17. N-acetylglucosamine kinase (ACGAMK), EC 2.7.1.59
   N-Acetyl-D-glucosamine + ATP -> N-Acetyl-D-glucosamine 6-phosphate + ADP + H+  (cytosol)
   Genes: k141_76_44

18. Anhydrous-N-Acetylmuramyl-tetrapeptide L,D-carboxypeptidase (AM4PCP)
   1,6-anhydrous-N-Acetylmuramyl-tetrapeptide + H2O -> D-Alanine + 1,6-anhydrous-N-Acetylmuramyl-tripeptide  (cytosol)

19. Anhydrous-N-Acetylmuramyl-tripeptide amidase (AM3PA)
   1,6-anhydrous-N-Acetylmuramyl-tripeptide + H2O -> L-alanine-D-glutamate-meso-2,6-diaminoheptanedioate + 1,6-anhydrous-N-Acetylmuramate  (cytosol)

20. 1,6-anhydrous-N-Acetylmuramate kinase (ANHMK)
   1,6-anhydrous-N-Acetylmuramate + ATP + H2O -> N-acetylmuramate 6-phosphate + ADP + H+  (cytosol)

21. Murein D,D-endopeptidase (murein4px4p) (periplasm) (MDDEP1pp)
   H2O + Two disacharide linked murein units, tetrapeptide corsslinked tetrapeptide (A2pm->D-ala) (middle of chain) -> Two linked disacharide tetrapeptide murein units (uncrosslinked, middle of chain)  (periplasm)
   Genes: k141_126_59 or k141_31_9 or k141_94_49

22. Murein lytic transglycosylase (murein4p4p) (periplasm) (MLTGY1pp)
   Two linked disacharide tetrapeptide murein units (uncrosslinked, middle of chain) -> 2 N-Acetyl-D-glucosamine(anhydrous)N-Acetylmuramyl-tetrapeptide  (periplasm)
   Genes: k141_101_68

23. Murein L,D-endopeptidase (murein3px3p) (periplasm) (MLDEP1pp)
   H2O + Two disacharide linked murein units, tripeptide crosslinked tripeptide (A2pm->A2pm) (middle of chain) -> Two linked disacharide tripeptide murein units (uncrosslinked, middle of chain)  (periplasm)
   Genes: k141_101_9 or k141_108_47 or k141_77_36

24. Murein lytic transglycosylase (murein3p3p) (periplasm) (MLTGY3pp)
   Two linked disacharide tripeptide murein units (uncrosslinked, middle of chain) -> 2 N-Acetyl-D-glucosamine(anhydrous)N-Acetylmuramyl-tripeptide  (periplasm)
   Genes: k141_101_68

25. Murein L,D-endopeptidase (murein5px3p) (periplasm) (MLDEP2pp)
   H2O + Two disacharide linked murein units, pentapeptide corsslinked tripeptide (A2pm->A2pm) (middle of chain) -> Two linked disacharide pentapeptide and tripeptide murein units (uncrosslinked, middle of chain)  (periplasm)
   Genes: k141_101_9 or k141_108_47 or k141_77_36

26. Murein lytic transglycosylase (murein4p3p) (periplasm) (MLTGY2pp)
   Two linked disacharide tetrapeptide and tripeptide murein units (uncrosslinked, middle of chain) -> N-Acetyl-D-glucosamine(anhydrous)N-Acetylmuramyl-tripeptide + N-Acetyl-D-glucosamine(anhydrous)N-Acetylmuramyl-tetrapeptide  (periplasm)
   Genes: k141_101_68

Genes: k141_31_54, k141_31_9, k141_76_44, k141_47_122, k141_129_107, k141_126_33, k141_87_3, k141_126_59, k141_94_49, k141_101_9, k141_108_47, k141_77_36, k141_101_68, k141_77_83